Purine catabolism in Salmonella enterica subsp arizonae serovar 62 z4 z23
Subsystem of AGORA2 Salmonella enterica subsp arizonae serovar 62 z4 z23, a genome-scale metabolic model of Salmonella enterica subsp arizonae serovar 62 z4 z23, version 2.01. It holds 10 reactions and 11 genes.

1. 5aizc decarboxylase, EC 4.1.1.21
   5-amino-1-(5-phospho-D-ribosyl)imidazole-4-carboxylate + H+ => 5-amino-1-(5-phospho-D-ribosyl)imidazole + CO2  (cytosol)
   Genes: (SARI_RS11295 and SARI_RS11300) or SARI_RS11300 or SARI_RS11295

2. Adenosine Deaminase, EC 3.5.4.4
   Adenosine + H2O + H+ => Inosine + Ammonium  (cytosol)
   Genes: SARI_RS07030

3. Purine-Nucleoside Phosphorylase (Inosine), EC 2.4.2.1, 2.4.2.15
   Inosine + phosphate <=> Hypoxanthine + alpha-D-Ribose 1-phosphate  (cytosol)
   Genes: SARI_RS14080

4. Purine-Nucleoside Phosphorylase (Deoxyinosine), EC 2.4.2.1, 2.4.2.4
   Deoxyinosine + phosphate <=> 2-Deoxy-D-ribose 1-phosphate + Hypoxanthine  (cytosol)
   Genes: SARI_RS14080

5. Purine-Nucleoside Phosphorylase (Deoxyadenosine), EC 2.4.2.1
   2-deoxyadenosine + phosphate <=> 2-Deoxy-D-ribose 1-phosphate + Adenine  (cytosol)
   Genes: SARI_RS14080

6. Purine-Nucleoside Phosphorylase (Deoxyguanosine), EC 2.4.2.1, 2.4.2.4
   Deoxyguanosine + phosphate <=> 2-Deoxy-D-ribose 1-phosphate + Guanine  (cytosol)
   Genes: SARI_RS14080

7. Purine-Nucleoside Phosphorylase (Guanosine), EC 2.4.2.1, 2.4.2.15
   Guanosine + phosphate <=> Guanine + alpha-D-Ribose 1-phosphate  (cytosol)
   Genes: SARI_RS14080

8. adenosine hydrolase, EC 3.2.2.8
   Adenosine + H2O => Adenine + D-ribose  (cytosol)
   Genes: SARI_RS03245 or SARI_RS13750

9. 5-Nucleotidase (IMP), EC 3.1.3.5, 3.1.3.99
   H2O + IMP => Inosine + phosphate  (cytosol)
   Genes: SARI_RS13825 or SARI_RS11390 or SARI_RS16590

10. Xanthine phosphoribosyltransferase, reversible, EC 2.4.2.22, 2.4.2.8
   Diphosphate + Xanthosine 5-phosphate <=> 5-Phospho-alpha-D-ribose 1-diphosphate + Xanthine  (cytosol)
   Genes: SARI_RS13200 or SARI_RS12595